Gordonibacter_pamelaeae_7_10_1_bT_DSM_19378 (opencobra/cobratoolbox): Glycolysis/gluconeogenesis
Organism: Gordonibacter pamelaeae
20 reactions and 19 genes.

1. alcohol dehydrogenase (ethanol) (ALCD2x), EC 1.1.1.1, 1.1.1.71
   Nicotinamide adenine dinucleotide + ethanol <=> proton + Nicotinamide adenine dinucleotide - reduced + acetaldehyde  (cytosol)
   Genes: 657308.3.peg.357

2. aldehyde dehydrogenase (acetaldehyde, NAD) (ALDD2x), EC 1.2.1.3, 1.2.1.5
   Water + Nicotinamide adenine dinucleotide + acetaldehyde => 2 proton + Nicotinamide adenine dinucleotide - reduced + acetate  (cytosol)
   Genes: 657308.3.peg.358 or 657308.3.peg.461

3. acetyl-CoA synthetase (ACS), EC 6.2.1.1
   Coenzyme A + ATP + acetate => Acetyl-CoA + AMP + Diphosphate  (cytosol)
   Genes: 657308.3.peg.2356 or 657308.3.peg.2428

4. pyruvate dehydrogenase (dihydrolipoamide) reversible (PDHbr), EC 2.3.1.12, 2.3.1.168
   Coenzyme A + S-Acetyldihydrolipoamide <=> Acetyl-CoA + dihydrolipoamide  (cytosol)

5. pyruvate dehydrogenase (dihydrolipoamide dehydrogenase) (PDHc)
   Nicotinamide adenine dinucleotide + dihydrolipoamide => proton + Nicotinamide adenine dinucleotide - reduced + lipoamide  (cytosol)
   Genes: 657308.3.peg.2130 and 657308.3.peg.2132

6. pyruvate dehydrogenase (lipoamide) (PDHa), EC 1.2.4.1
   proton + pyruvate + lipoamide => carbon dioxide + S-Acetyldihydrolipoamide  (cytosol)

7. enolase (ENO), EC 4.2.1.11
   D-Glycerate 2-phosphate <=> Water + Phosphoenolpyruvate  (cytosol)
   Genes: 657308.3.peg.1197

8. alpha-D-Glucose 6-phosphate ketol-isomerase (G6PI), EC 5.1.3.15, 5.3.1.9
   D-Glucose 6-phosphate <=> beta-D-glucose 6-phosphate  (cytosol)
   Genes: 657308.3.peg.747

9. beta-D-Glucose 6-phosphate ketol-isomerase (G6PI3), EC 5.3.1.9
   beta-D-glucose 6-phosphate <=> D-Fructose 6-phosphate  (cytosol)
   Genes: 657308.3.peg.747

10. phosphofructokinase (PFK), EC 2.7.1.11
   ATP + D-Fructose 6-phosphate => proton + ADP + D-Fructose 1,6-bisphosphate  (cytosol)
   Genes: 657308.3.peg.522

11. fructose-bisphosphate aldolase (FBA), EC 4.1.2.13
   D-Fructose 1,6-bisphosphate <=> Dihydroxyacetone phosphate + Glyceraldehyde 3-phosphate  (cytosol)
   Genes: 657308.3.peg.754

12. triose-phosphate isomerase (TPI), EC 5.3.1.1
   Dihydroxyacetone phosphate <=> Glyceraldehyde 3-phosphate  (cytosol)
   Genes: 657308.3.peg.83

13. glyceraldehyde-3-phosphate dehydrogenase (GAPD), EC 1.2.1.12, 1.2.1.59
   hydrogenphosphate + Nicotinamide adenine dinucleotide + Glyceraldehyde 3-phosphate <=> proton + Nicotinamide adenine dinucleotide - reduced + 3-Phospho-D-glyceroyl phosphate  (cytosol)
   Genes: 657308.3.peg.86

14. phosphoglycerate kinase (PGK), EC 2.7.2.3
   ATP + 3-Phospho-D-glycerate <=> ADP + 3-Phospho-D-glyceroyl phosphate  (cytosol)
   Genes: 657308.3.peg.84 and 657308.3.peg.85

15. fructose-bisphosphatase (FBP), EC 3.1.3.11
   Water + D-Fructose 1,6-bisphosphate => hydrogenphosphate + D-Fructose 6-phosphate  (cytosol)
   Genes: 657308.3.peg.2510

16. glucose-6-phosphate isomerase (PGI), EC 5.3.1.9
   D-Glucose 6-phosphate <=> D-Fructose 6-phosphate  (cytosol)
   Genes: 657308.3.peg.747

17. L-lactate dehydrogenase (LDH_L), EC 1.1.1.27
   Nicotinamide adenine dinucleotide + (S)-lactate <=> proton + Nicotinamide adenine dinucleotide - reduced + pyruvate  (cytosol)
   Genes: 657308.3.peg.242

18. Pyruvate,phosphate dikinase. (PPDK), EC 2.7.9.1
   hydrogenphosphate + ATP + pyruvate => proton + AMP + Diphosphate + Phosphoenolpyruvate  (cytosol)
   Genes: 657308.3.peg.147

19. Phosphofructokinase (PFK_2), EC 2.7.1.11, 2.7.1.144, 2.7.1.56
   ATP + D-Tagatose 6-phosphate => proton + ADP + D-Tagatose 1,6-biphosphate  (cytosol)
   Genes: 657308.3.peg.522

20. phosphoglycerate mutase (PGM), EC 5.4.2.1, 5.4.2.11, 5.4.2.12
   D-Glycerate 2-phosphate <=> 3-Phospho-D-glycerate  (cytosol)
   Genes: 657308.3.peg.82